Generated by homology with MetaCyc database (JunGeng/Microbiota-D3): starch biosynthesis
Organism: an organism or community that the file does not name
3 reactions and 7 genes.

reaction | equation | compartment | EC | gene rule | PMID
ADP-glucose pyrophosphorylase;glucose 1-phosphate adenylyltransferase;glucose-1-phosphate adenylyltransferase | ATP + alpha-D-glucopyranose 1-phosphate + H+ => ADP-alpha-D-glucose + diphosphate | system | 2.7.7.27 | WP_002566321.1 or WP_002575169.1 or WP_002575170.1 or WP_002577227.1 | -
phosphoglucomutase;alpha-phosphoglucomutase | alpha-D-glucopyranose 1-phosphate <=> D-glucose-6-phosphate | system | 5.4.2.2 | WP_002576469.1 or WP_002576505.1 | -
phosphohexose isomerase;phosphoglucose isomerase;glucose-6-phosphate isomerase;Glucose-6-phosphate isomerase;glucose 6-phosphate isomerase | D-glucose-6-phosphate <=> beta-D-fructofuranose 6-phosphate | system | 5.3.1.9 | WP_002566351.1 | -